HOT1A3_2OrMore_gapfill_model_SEED_model (wosnat/HOT1A3-model): Carbon fixation in photosynthetic organisms
Organism: an organism or community that the file does not name
4 reactions and 4 genes.
The model file names no subsystems; reactions are grouped by the subsystem or pathway that their identifiers have in BiGG, VMH, KEGG or MetaCyc, so a group may be only a fragment of its pathway.

1. Sedoheptulose 1,7-bisphosphate D-glyceraldehyde-3-phosphate-lyase, EC 4.1.2.-, 4.1.2.13
   Sedoheptulose 1,7-bisphosphate <-> Glycerone-phosphate + D-Erythrose4-phosphate  (cytosol_0)
   Genes: ACZ81_RS03955

2. D Fructose 6 phosphate D glyceraldehyde 3 phosphate glycolaldehyde transferase, EC 2.2.1.1
   D-fructose-6-phosphate + Glyceraldehyde3-phosphate <-> D-Xylulose5-phosphate + D-Erythrose4-phosphate  (cytosol_0)
   Genes: ACZ81_RS03935

3. ATP:D-ribulose-5-phosphate 1-phosphotransferase, EC 2.7.1.19
   ATP + D-Ribulose5-phosphate -> ADP + H+ + D-Ribulose 1,5-bisphosphate  (cytosol_0)
   Genes: ACZ81_RS19230

4. Sedoheptulose 1,7-bisphosphate 1-phosphohydrolase, EC 3.1.3.11, 3.1.3.37
   H2O + Sedoheptulose 1,7-bisphosphate -> Phosphate + Sedoheptulose7-phosphate  (cytosol_0)
   Genes: ACZ81_RS00890